A KEGG organism pathway
Organism: Klebsiella pneumoniae Kp52.145 (Prokaryotes > Bacteria > Enterobacteria > Klebsiella) (part 1 of 2)
The steps and any description are KEGG's general ones. This genome's genes are matched to them by orthology.

Reaction sequence 1:
(1) L-Glutamate => L-Glutamyl-tRNA(Glu). tRNA(Glu) + L-Glutamate + ATP <=> L-Glutamyl-tRNA(Glu) + Diphosphate + AMP (R05578, EC 6.1.1.17). Catalysed by glutamyl-tRNA synthetase: gltX (BN49_3964).
(2) L-Glutamyl-tRNA(Glu) => (S)-4-Amino-5-oxopentanoate. L-Glutamyl-tRNA(Glu) + NADPH + H+ <=> (S)-4-Amino-5-oxopentanoate + tRNA(Glu) + NADP+ (R04109, EC 1.2.1.70). Catalysed by glutamyl-tRNA reductase: hemA (BN49_3343).
(3) (S)-4-Amino-5-oxopentanoate => 5-Aminolevulinate. 5-Aminolevulinate <=> (S)-4-Amino-5-oxopentanoate (R02272, EC 5.4.3.8). Catalysed by glutamate-1-semialdehyde 2,1-aminomutase: hemL (BN49_4168).
(4) 5-Aminolevulinate => Porphobilinogen. 2 5-Aminolevulinate <=> Porphobilinogen + 2 H2O (R00036, EC 4.2.1.24). Catalysed by porphobilinogen synthase: hemB (BN49_1290), unnamed protein product (BN49_3556).
(5) Porphobilinogen => Hydroxymethylbilane. 4 Porphobilinogen + H2O <=> Hydroxymethylbilane + 4 Ammonia (R00084, EC 2.5.1.61). Catalysed by hydroxymethylbilane synthase: hemC (BN49_4559).
(6) Hydroxymethylbilane => Uroporphyrinogen III. Hydroxymethylbilane <=> Uroporphyrinogen III + H2O (R03165, EC 4.2.1.75). Catalysed by uroporphyrinogen-III synthase: hemD (BN49_4560).
(7) Uroporphyrinogen III => Coproporphyrinogen III. Uroporphyrinogen III <=> Coproporphyrinogen III + 4 CO2 (R03197, EC 4.1.1.37). Catalysed by uroporphyrinogen decarboxylase: hemE (BN49_4460).
(8) Coproporphyrinogen III => Protoporphyrinogen IX. Coproporphyrinogen III + Oxygen <=> Protoporphyrinogen IX + 2 CO2 + 2 H2O (R03220, EC 1.3.3.3). Catalysed by coproporphyrinogen III oxidase: hemF (BN49_3990). Alternatively: Coproporphyrinogen III + 2 S-Adenosyl-L-methionine <=> Protoporphyrinogen IX + 2 CO2 + 2 L-Methionine + 2 5'-Deoxyadenosine (R06895, EC 1.3.98.3). Catalysed by oxygen-independent coproporphyrinogen III oxidase: hemN (BN49_4687).
(9) Protoporphyrinogen IX => Protoporphyrin. Protoporphyrinogen IX + 3 Quinone <=> Protoporphyrin + 3 Hydroquinone (R09489, EC 1.3.5.3). Catalysed by menaquinone-dependent protoporphyrinogen oxidase: hemG (BN49_4495).
(10) Protoporphyrin => Heme. Protoporphyrin + Fe2+ <=> Heme + 2 H+ (R00310, EC 4.98.1.1). Catalysed by protoporphyrin/coproporphyrin ferrochelatase: hemH (BN49_1432).

Reaction sequence 2:
(1) Cob(II)yrinate a,c diamide => Adenosyl cobyrinate a,c diamide. 2 ATP + 2 Cob(II)yrinate a,c diamide + [Reduced NADPH---hemoprotein reductase] <=> 2 Triphosphate + 2 Adenosyl cobyrinate a,c diamide + [Oxidized NADPH---hemoprotein reductase] (R12184, EC 2.5.1.17). Catalysed by cob(I)alamin adenosyltransferase: unnamed protein product (BN49_0615); cob(I)alamin adenosyltransferase: btuR (BN49_2404).
(2) Adenosyl cobyrinate a,c diamide => Adenosyl cobyrinate hexaamide. Adenosyl cobyrinate a,c diamide + 4 L-Glutamine + 4 ATP + 4 H2O <=> Adenosyl cobyrinate hexaamide + 4 L-Glutamate + 4 Orthophosphate + 4 ADP (R05225, EC 6.3.5.10). Catalysed by adenosylcobyric acid synthase: cobQ (BN49_0924).
(3) Adenosyl cobyrinate hexaamide => Adenosyl cobinamide. ATP + Adenosyl cobyrinate hexaamide + (R)-1-Aminopropan-2-ol <=> ADP + Orthophosphate + Adenosyl cobinamide (R07302, EC 6.3.1.10). Catalysed by adenosylcobinamide-phosphate synthase: cobD2 (BN49_0909).
(4) Adenosyl cobinamide => Adenosyl cobinamide phosphate. Adenosyl cobinamide + ATP <=> Adenosyl cobinamide phosphate + ADP (R05221, EC 2.7.1.156). Catalysed by adenosylcobinamide kinase / adenosylcobinamide-phosphate guanylyltransferase: cobU (BN49_0925). Alternatively: Adenosyl cobinamide + GTP <=> Adenosyl cobinamide phosphate + GDP (R06558, EC 2.7.1.156). Catalysed by adenosylcobinamide kinase / adenosylcobinamide-phosphate guanylyltransferase: cobU.
Alternative to steps 3-4: Adenosyl cobyrinate hexaamide => Adenosyl cobinamide phosphate. Adenosyl cobyrinate hexaamide + D-1-Aminopropan-2-ol O-phosphate + ATP <=> Adenosyl cobinamide phosphate + ADP + Orthophosphate (R06529, EC 6.3.1.10). Catalysed by adenosylcobinamide-phosphate synthase: cobD2.
(5) Adenosyl cobinamide phosphate => Adenosine-GDP-cobinamide. Adenosyl cobinamide phosphate + GTP <=> Adenosine-GDP-cobinamide + Diphosphate (R05222, EC 2.7.7.62). Catalysed by adenosylcobinamide kinase / adenosylcobinamide-phosphate guanylyltransferase: cobU.
(6) New starting compound: Dimethylbenzimidazole => N1-(5-Phospho-alpha-D-ribosyl)-5,6-dimethylbenzimidazole. Nicotinate D-ribonucleotide + Dimethylbenzimidazole <=> Nicotinate + N1-(5-Phospho-alpha-D-ribosyl)-5,6-dimethylbenzimidazole + H+ (R04148, EC 2.4.2.21). Catalysed by nicotinate-nucleotide--dimethylbenzimidazole phosphoribosyltransferase: cobT (BN49_0926), cobT2 (BN49_3680).
(7) N1-(5-Phospho-alpha-D-ribosyl)-5,6-dimethylbenzimidazole => alpha-Ribazole. N1-(5-Phospho-alpha-D-ribosyl)-5,6-dimethylbenzimidazole + H2O <=> alpha-Ribazole + Orthophosphate (R04594, EC 3.1.3.73). Catalysed by alpha-ribazole phosphatase: cobC (BN49_1730).
(8) Adenosine-GDP-cobinamide + alpha-Ribazole => Cobamide coenzyme. Cobamide coenzyme + GMP <=> Adenosine-GDP-cobinamide + alpha-Ribazole (R05223, EC 2.7.8.26). Catalysed by adenosylcobinamide-GDP ribazoletransferase: cobS (BN49_3681).

Reaction sequence 3:
(1) Malonyl-[acyl-carrier protein] => Malonyl-[acp] methyl ester. S-Adenosyl-L-methionine + Malonyl-[acyl-carrier protein] <=> S-Adenosyl-L-homocysteine + Malonyl-[acp] methyl ester (R09543, EC 2.1.1.197). Catalysed by malonyl-CoA O-methyltransferase: bioC (BN49_1848).
(2) Malonyl-[acp] methyl ester => 3-Ketoglutaryl-[acp] methyl ester. Malonyl-[acp] methyl ester + Malonyl-[acyl-carrier protein] <=> 3-Ketoglutaryl-[acp] methyl ester + CO2 + Acyl-carrier protein (R10115, EC 2.3.1.179, 2.3.1.41). Catalysed by 3-oxoacyl-[acyl-carrier-protein] synthase I: fabB (BN49_3930); 3-oxoacyl-[acyl-carrier-protein] synthase II: unnamed protein product (BN49_2180), unnamed protein product (BN49_2865).
(3) 3-Ketoglutaryl-[acp] methyl ester => 3-Hydroxyglutaryl-[acp] methyl ester. 3-Ketoglutaryl-[acp] methyl ester + NADPH + H+ <=> 3-Hydroxyglutaryl-[acp] methyl ester + NADP+ (R10116, EC 1.1.1.100). Catalysed by 3-oxoacyl-[acyl-carrier protein] reductase: unnamed protein product (BN49_1676), fabG (BN49_2178), fabG2 (BN49_2804), unnamed protein product (BN49_3128), unnamed protein product (BN49_3652).
(4) 3-Hydroxyglutaryl-[acp] methyl ester => Enoylglutaryl-[acp] methyl ester. 3-Hydroxyglutaryl-[acp] methyl ester <=> Enoylglutaryl-[acp] methyl ester + H2O (R10117, EC 4.2.1.59). Catalysed by 3-hydroxyacyl-[acyl-carrier-protein] dehydratase: fabZ (BN49_4144).
(5) Enoylglutaryl-[acp] methyl ester => Glutaryl-[acp] methyl ester. Enoylglutaryl-[acp] methyl ester + NADPH + H+ <=> Glutaryl-[acp] methyl ester + NADP+ (R10118, EC 1.3.1.10). Catalysed by enoyl-[acyl-carrier protein] reductase I: fabI (BN49_2422).
(6) Glutaryl-[acp] methyl ester => 3-Ketopimeloyl-[acp] methyl ester. Glutaryl-[acp] methyl ester + Malonyl-[acyl-carrier protein] <=> 3-Ketopimeloyl-[acp] methyl ester + CO2 + Acyl-carrier protein (R10119, EC 2.3.1.179, 2.3.1.41). Catalysed by 3-oxoacyl-[acyl-carrier-protein] synthase I: fabB; 3-oxoacyl-[acyl-carrier-protein] synthase II: unnamed protein product.
(7) 3-Ketopimeloyl-[acp] methyl ester => 3-Hydroxypimeloyl-[acp] methyl ester. 3-Ketopimeloyl-[acp] methyl ester + NADPH + H+ <=> 3-Hydroxypimeloyl-[acp] methyl ester + NADP+ (R10120, EC 1.1.1.100). Catalysed by 3-oxoacyl-[acyl-carrier protein] reductase: unnamed protein product, fabG, fabG2.
(8) 3-Hydroxypimeloyl-[acp] methyl ester => Enoylpimeloyl-[acp] methyl ester. 3-Hydroxypimeloyl-[acp] methyl ester <=> Enoylpimeloyl-[acp] methyl ester + H2O (R10121, EC 4.2.1.59). Catalysed by 3-hydroxyacyl-[acyl-carrier-protein] dehydratase: fabZ.
(9) Enoylpimeloyl-[acp] methyl ester => Pimeloyl-[acyl-carrier protein] methyl ester. Enoylpimeloyl-[acp] methyl ester + NADPH + H+ <=> Pimeloyl-[acyl-carrier protein] methyl ester + NADP+ (R10122, EC 1.3.1.10). Catalysed by enoyl-[acyl-carrier protein] reductase I: fabI.
(10) Pimeloyl-[acyl-carrier protein] methyl ester => Pimeloyl-[acyl-carrier protein]. Pimeloyl-[acyl-carrier protein] methyl ester + H2O <=> Pimeloyl-[acyl-carrier protein] + Methanol (R09725, EC 3.1.1.85). Catalysed by pimeloyl-[acyl-carrier protein] methyl ester esterase: bioH (BN49_0335).

Reaction sequence 4:
(1) GTP => 2,5-Diamino-6-(5-phospho-D-ribosylamino)pyrimidin-4(3H)-one. GTP + 4 H2O <=> Formate + 2,5-Diamino-6-(5-phospho-D-ribosylamino)pyrimidin-4(3H)-one + 2 Orthophosphate (R00425, EC 3.5.4.25). Catalysed by GTP cyclohydrolase II: ribA (BN49_2412).
(2) 2,5-Diamino-6-(5-phospho-D-ribosylamino)pyrimidin-4(3H)-one => 5-Amino-6-(5'-phosphoribosylamino)uracil. 2,5-Diamino-6-(5-phospho-D-ribosylamino)pyrimidin-4(3H)-one + H2O <=> 5-Amino-6-(5'-phosphoribosylamino)uracil + Ammonia (R03459, EC 3.5.4.26). Catalysed by diaminohydroxyphosphoribosylaminopyrimidine deaminase / 5-amino-6-(5-phosphoribosylamino)uracil reductase: ribD (BN49_1340).
(3) 5-Amino-6-(5'-phosphoribosylamino)uracil => 5-Amino-6-(5'-phospho-D-ribitylamino)uracil. 5-Amino-6-(5'-phospho-D-ribitylamino)uracil + NADP+ <=> 5-Amino-6-(5'-phosphoribosylamino)uracil + NADPH + H+ (R03458, EC 1.1.1.193). Catalysed by diaminohydroxyphosphoribosylaminopyrimidine deaminase / 5-amino-6-(5-phosphoribosylamino)uracil reductase: ribD.
(4) 5-Amino-6-(5'-phospho-D-ribitylamino)uracil => 5-Amino-6-(1-D-ribitylamino)uracil. 5-Amino-6-(5'-phospho-D-ribitylamino)uracil + H2O <=> 5-Amino-6-(1-D-ribitylamino)uracil + Orthophosphate (R07280, EC 3.1.3.104). Catalysed by FMN hydrolase / 5-amino-6-(5-phospho-D-ribitylamino)uracil phosphatase: unnamed protein product (BN49_1928); FMN hydrolase / 5-amino-6-(5-phospho-D-ribitylamino)uracil phosphatase: unnamed protein product (BN49_4552).
(5) New starting compound: D-Ribulose 5-phosphate => L-3,4-Dihydroxybutan-2-one 4-phosphate. D-Ribulose 5-phosphate <=> L-3,4-Dihydroxybutan-2-one 4-phosphate + Formate (R07281, EC 4.1.99.12). Catalysed by 3,4-dihydroxy 2-butanone 4-phosphate synthase: ribB (BN49_0654).
(6) 5-Amino-6-(1-D-ribitylamino)uracil + L-3,4-Dihydroxybutan-2-one 4-phosphate => 6,7-Dimethyl-8-(D-ribityl)lumazine. 5-Amino-6-(1-D-ribitylamino)uracil + L-3,4-Dihydroxybutan-2-one 4-phosphate <=> 6,7-Dimethyl-8-(D-ribityl)lumazine + 2 H2O + Orthophosphate (R04457, EC 2.5.1.78). Catalysed by 6,7-dimethyl-8-ribityllumazine synthase: ribH (BN49_1341).
(7) 6,7-Dimethyl-8-(D-ribityl)lumazine => Riboflavin. 2 6,7-Dimethyl-8-(D-ribityl)lumazine <=> Riboflavin + 5-Amino-6-(1-D-ribitylamino)uracil (R00066, EC 2.5.1.9). Catalysed by riboflavin synthase: ribE (BN49_3097).
(8) Riboflavin => FMN. ATP + Riboflavin <=> ADP + FMN (R00549, EC 2.7.1.26). Catalysed by riboflavin kinase / FMN adenylyltransferase: ribF (BN49_4321).
(9) FMN => FAD. ATP + FMN <=> Diphosphate + FAD (R00161, EC 2.7.7.2). Catalysed by riboflavin kinase / FMN adenylyltransferase: ribF.

Reaction sequence 5:
(1) Chorismate <=> Isochorismate (R01717, EC 5.4.4.2). Catalysed by menaquinone-specific isochorismate synthase: unnamed protein product (BN49_3880).
(2) Isochorismate => 2-Succinyl-5-enolpyruvyl-6-hydroxy-3-cyclohexene-1-carboxylate. Isochorismate + 2-Oxoglutarate <=> 2-Succinyl-5-enolpyruvyl-6-hydroxy-3-cyclohexene-1-carboxylate + CO2 (R08165, EC 2.2.1.9). Catalysed by 2-succinyl-5-enolpyruvyl-6-hydroxy-3-cyclohexene-1-carboxylate synthase: menD (BN49_3879).
(3) 2-Succinyl-5-enolpyruvyl-6-hydroxy-3-cyclohexene-1-carboxylate => (1R,6R)-6-Hydroxy-2-succinylcyclohexa-2,4-diene-1-carboxylate. 2-Succinyl-5-enolpyruvyl-6-hydroxy-3-cyclohexene-1-carboxylate <=> (1R,6R)-6-Hydroxy-2-succinylcyclohexa-2,4-diene-1-carboxylate + Pyruvate (R08166, EC 4.2.99.20). Catalysed by 2-succinyl-6-hydroxy-2,4-cyclohexadiene-1-carboxylate synthase: menH (BN49_3878).
(4) (1R,6R)-6-Hydroxy-2-succinylcyclohexa-2,4-diene-1-carboxylate => 2-Succinylbenzoate. 2-Succinylbenzoate + H2O <=> (1R,6R)-6-Hydroxy-2-succinylcyclohexa-2,4-diene-1-carboxylate (R04031, EC 4.2.1.113). Catalysed by o-succinylbenzoate synthase: menC (BN49_3876).
(5) 2-Succinylbenzoate => 2-Succinylbenzoyl-CoA. ATP + 2-Succinylbenzoate + CoA <=> AMP + Diphosphate + 2-Succinylbenzoyl-CoA (R04030, EC 6.2.1.26). Catalysed by o-succinylbenzoate---CoA ligase: menE (BN49_3875).
(6) 2-Succinylbenzoyl-CoA => 1,4-Dihydroxy-2-naphthoyl-CoA. 2-Succinylbenzoyl-CoA <=> 1,4-Dihydroxy-2-naphthoyl-CoA + H2O (R07263, EC 4.1.3.36). Catalysed by naphthoate synthase: unnamed protein product (BN49_3877).
(7) 1,4-Dihydroxy-2-naphthoyl-CoA => 1,4-Dihydroxy-2-naphthoate. 1,4-Dihydroxy-2-naphthoyl-CoA + H2O <=> 1,4-Dihydroxy-2-naphthoate + CoA (R07262, EC 3.1.2.28). Catalysed by 1,4-dihydroxy-2-naphthoyl-CoA hydrolase: ydiI (BN49_3265).
(8) 1,4-Dihydroxy-2-naphthoate + all-trans-Polyprenyl diphosphate => Demethylmenaquinol. all-trans-Polyprenyl diphosphate + 1,4-Dihydroxy-2-naphthoate <=> Demethylmenaquinol + Diphosphate + CO2 (R10757, EC 2.5.1.74). Catalysed by 1,4-dihydroxy-2-naphthoate polyprenyltransferase: menA (BN49_4631).
(9) Demethylmenaquinol => Menaquinol. Demethylmenaquinol + S-Adenosyl-L-methionine <=> Menaquinol + S-Adenosyl-L-homocysteine (R09736, EC 2.1.1.163). Catalysed by demethylmenaquinone methyltransferase / 2-methoxy-6-polyprenyl-1,4-benzoquinol methylase: ubiE (BN49_4510).

Reaction sequence 6:
(1) Chorismate <=> 4-Hydroxybenzoate. 4-Hydroxybenzoate + Pyruvate <=> Chorismate (R01302, EC 4.1.3.40). Catalysed by chorismate lyase: ubiC (BN49_5005).
(2) 4-Hydroxybenzoate + all-trans-Polyprenyl diphosphate => 4-Hydroxy-3-polyprenylbenzoate. all-trans-Polyprenyl diphosphate + 4-Hydroxybenzoate <=> 4-Hydroxy-3-polyprenylbenzoate + Diphosphate (R05000, EC 2.5.1.39). Catalysed by 4-hydroxybenzoate polyprenyltransferase: ubiA (BN49_5004).
(3) 4-Hydroxy-3-polyprenylbenzoate => 2-Polyprenylphenol. 2-Polyprenylphenol + CO2 <=> 4-Hydroxy-3-polyprenylbenzoate (R04985, EC 4.1.1.98). Catalysed by 4-hydroxy-3-polyprenylbenzoate decarboxylase: ubiD (BN49_4502); flavin prenyltransferase: pad1 (BN49_1028), ubiX (BN49_3918).
(4) 2-Polyprenylphenol => 2-Polyprenyl-6-hydroxyphenol. 2-Polyprenylphenol + NADPH + H+ + Oxygen <=> 2-Polyprenyl-6-hydroxyphenol + NADP+ + H2O (R08768, EC 1.14.13.240). Catalysed by 2-polyprenylphenol 6-hydroxylase: visC (BN49_0749).
(5) 2-Polyprenyl-6-hydroxyphenol => 2-Polyprenyl-6-methoxyphenol. 2-Polyprenyl-6-hydroxyphenol + S-Adenosyl-L-methionine <=> 2-Polyprenyl-6-methoxyphenol + S-Adenosyl-L-homocysteine (R08769, EC 2.1.1.222). Catalysed by 2-polyprenyl-6-hydroxyphenyl methylase / 3-demethylubiquinone-9 3-methyltransferase: ubiG (BN49_3857).
(6) 2-Polyprenyl-6-methoxyphenol => 2-Methoxy-6-all-trans-polyprenyl-1,4-benzoquinol. 2-Polyprenyl-6-methoxyphenol + Oxygen <=> 2-Methoxy-6-all-trans-polyprenyl-1,4-benzoquinol + H2O (R12658, EC 1.14.13.-). Catalysed by 2-octaprenyl-6-methoxyphenol hydroxylase: ubiH (BN49_0748).
(7) 2-Methoxy-6-all-trans-polyprenyl-1,4-benzoquinol => 5-Methoxy-2-methyl-3-(all-trans-polyprenyl)benzene-1,4-diol. S-Adenosyl-L-methionine + 2-Methoxy-6-all-trans-polyprenyl-1,4-benzoquinol <=> S-Adenosyl-L-homocysteine + 5-Methoxy-2-methyl-3-(all-trans-polyprenyl)benzene-1,4-diol (R09737, EC 2.1.1.201). Catalysed by demethylmenaquinone methyltransferase / 2-methoxy-6-polyprenyl-1,4-benzoquinol methylase: ubiE.
(8) 5-Methoxy-2-methyl-3-(all-trans-polyprenyl)benzene-1,4-diol => 3-Demethylubiquinol. 5-Methoxy-2-methyl-3-(all-trans-polyprenyl)benzene-1,4-diol + Reduced acceptor + Oxygen <=> 3-Demethylubiquinol + Acceptor + H2O (R12067, EC 1.14.99.60). Catalysed by 3-demethoxyubiquinol 3-hydroxylase: ubiF (BN49_1747).
(9) 3-Demethylubiquinol => Ubiquinol. S-Adenosyl-L-methionine + 3-Demethylubiquinol <=> S-Adenosyl-L-homocysteine + Ubiquinol (R12657, EC 2.1.1.64). Catalysed by 2-polyprenyl-6-hydroxyphenyl methylase / 3-demethylubiquinone-9 3-methyltransferase: ubiG.

Reaction sequence 7 (genes listed for only part of it):
(1) GTP => Formamidopyrimidine nucleoside triphosphate. GTP + H2O <=> Formamidopyrimidine nucleoside triphosphate (R00428, EC 3.5.4.16). Catalysed by GTP cyclohydrolase IA: folE (BN49_3807); GTP cyclohydrolase IB: folE2 (BN49_3567).
(2) Formamidopyrimidine nucleoside triphosphate => 2,5-Diaminopyrimidine nucleoside triphosphate. Formamidopyrimidine nucleoside triphosphate + H2O <=> 2,5-Diaminopyrimidine nucleoside triphosphate + Formate (R05046, EC 3.5.4.16). Catalysed by GTP cyclohydrolase IA: folE; GTP cyclohydrolase IB: folE2.
(3) 2,5-Diaminopyrimidine nucleoside triphosphate <=> 2,5-Diamino-6-(5'-triphosphoryl-3',4'-trihydroxy-2'-oxopentyl)-amino-4-oxopyrimidine (R05048, EC 3.5.4.16). Catalysed by GTP cyclohydrolase IA: folE; GTP cyclohydrolase IB: folE2.
(4) 2,5-Diamino-6-(5'-triphosphoryl-3',4'-trihydroxy-2'-oxopentyl)-amino-4-oxopyrimidine => 7,8-Dihydroneopterin 3'-triphosphate. 7,8-Dihydroneopterin 3'-triphosphate + H2O <=> 2,5-Diamino-6-(5'-triphosphoryl-3',4'-trihydroxy-2'-oxopentyl)-amino-4-oxopyrimidine (R04639, EC 3.5.4.16). Catalysed by GTP cyclohydrolase IA: folE; GTP cyclohydrolase IB: folE2.
(5) 7,8-Dihydroneopterin 3'-triphosphate => Dihydroneopterin phosphate. 7,8-Dihydroneopterin 3'-triphosphate + H2O <=> Dihydroneopterin phosphate + Diphosphate (R04638, EC 3.6.1.67). Catalysed by dihydroneopterin triphosphate diphosphatase: ntpA (BN49_3485).
(6) Dihydroneopterin phosphate => 7,8-Dihydroneopterin. Reaction R04621. No gene is listed for this step.
Alternative to steps 5-6: 7,8-Dihydroneopterin 3'-triphosphate => 7,8-Dihydroneopterin. 7,8-Dihydroneopterin 3'-triphosphate + 3 H2O <=> 7,8-Dihydroneopterin + 3 Orthophosphate (R04620, EC 3.1.3.1). Catalysed by alkaline phosphatase: phoA (BN49_1301).
(7) 7,8-Dihydroneopterin => 6-(Hydroxymethyl)-7,8-dihydropterin. 7,8-Dihydroneopterin <=> Glycolaldehyde + 6-(Hydroxymethyl)-7,8-dihydropterin (R03504, EC 4.1.2.25). Catalysed by 7,8-dihydroneopterin aldolase/epimerase/oxygenase: ygiG (BN49_0645).
(8) 6-(Hydroxymethyl)-7,8-dihydropterin => 6-Hydroxymethyl-7,8-dihydropterin diphosphate. ATP + 6-(Hydroxymethyl)-7,8-dihydropterin <=> AMP + 6-Hydroxymethyl-7,8-dihydropterin diphosphate (R03503, EC 2.7.6.3). Catalysed by 2-amino-4-hydroxy-6-hydroxymethyldihydropteridine diphosphokinase: folK (BN49_4198).
(9) From the product of step 7: 6-(Hydroxymethyl)-7,8-dihydropterin => Dihydropteroate. 6-(Hydroxymethyl)-7,8-dihydropterin + 4-Aminobenzoate <=> Dihydropteroate + H2O (R03066, EC 2.5.1.15). Catalysed by dihydropteroate synthase: folP (BN49_0532).
(10) From the product of step 8: 6-Hydroxymethyl-7,8-dihydropterin diphosphate => Dihydropteroate. 6-Hydroxymethyl-7,8-dihydropterin diphosphate + 4-Aminobenzoate <=> Diphosphate + Dihydropteroate (R03067, EC 2.5.1.15). Catalysed by dihydropteroate synthase: folP.
(11) Dihydropteroate => Dihydrofolate. ATP + Dihydropteroate + L-Glutamate <=> ADP + Orthophosphate + Dihydrofolate (R02237, EC 6.3.2.12, 6.3.2.17). Catalysed by dihydrofolate synthase / folylpolyglutamate synthase: folC (BN49_3922).
(12) Dihydrofolate <=> Tetrahydrofolate. Tetrahydrofolate + NAD+ <=> Dihydrofolate + NADH + H+ (R00936, EC 1.5.1.3). Catalysed by dihydrofolate reductase: folA (BN49_4295). Alternatively: Tetrahydrofolate + NADP+ <=> Dihydrofolate + NADPH + H+ (R00939, EC 1.5.1.3). Catalysed by dihydrofolate reductase: folA.

Reaction sequence 8 (genes listed for only part of it):
(1) Sulfur-carrier protein => Adenylyl-[sulfur-carrier protein]. Sulfur-carrier protein + ATP <=> Adenylyl-[sulfur-carrier protein] + Diphosphate (R07459, EC 2.7.7.73). Catalysed by sulfur carrier protein ThiS adenylyltransferase: thiF (BN49_4466).
(2) Adenylyl-[sulfur-carrier protein] => Thiocarboxy-[sulfur-carrier protein]. [Enzyme]-S-sulfanylcysteine + Adenylyl-[sulfur-carrier protein] + Reduced acceptor <=> AMP + Thiocarboxy-[sulfur-carrier protein] + [Enzyme]-cysteine + Acceptor (R07461, EC 2.8.1.4). Catalysed by tRNA uracil 4-sulfurtransferase: thiI (BN49_1349).
(3) New starting compound: L-Tyrosine => Iminoglycine. L-Tyrosine + S-Adenosyl-L-methionine + Reduced acceptor <=> Iminoglycine + 4-Cresol + 5'-Deoxyadenosine + L-Methionine + Acceptor (R10246, EC 4.1.99.19). Catalysed by 2-iminoacetate synthase: thiH (BN49_4469).
(4) 1-Deoxy-D-xylulose 5-phosphate + Iminoglycine + Thiocarboxy-[sulfur-carrier protein] => 2-[(2R,5Z)-2-Carboxy-4-methylthiazol-5(2H)-ylidene]ethyl phosphate. 1-Deoxy-D-xylulose 5-phosphate + Iminoglycine + Thiocarboxy-[sulfur-carrier protein] <=> 2-[(2R,5Z)-2-Carboxy-4-methylthiazol-5(2H)-ylidene]ethyl phosphate + Sulfur-carrier protein + 2 H2O (R10247, EC 2.8.1.10). Catalysed by thiazole synthase: thiG (BN49_4468).
(5) 2-[(2R,5Z)-2-Carboxy-4-methylthiazol-5(2H)-ylidene]ethyl phosphate => 2-(2-Carboxy-4-methylthiazol-5-yl)ethyl phosphate. Reaction R09977. No gene is listed for this step.
(6) New starting compound: Aminoimidazole ribotide => 4-Amino-2-methyl-5-(phosphooxymethyl)pyrimidine. Aminoimidazole ribotide + S-Adenosyl-L-methionine <=> 4-Amino-2-methyl-5-(phosphooxymethyl)pyrimidine + 5'-Deoxyadenosine + L-Methionine + Formate + CO (R03472, EC 4.1.99.17). Catalysed by phosphomethylpyrimidine synthase: thiC (BN49_4464).
(7) 4-Amino-2-methyl-5-(phosphooxymethyl)pyrimidine => 4-Amino-5-hydroxymethyl-2-methylpyrimidine diphosphate. ATP + 4-Amino-2-methyl-5-(phosphooxymethyl)pyrimidine <=> ADP + 4-Amino-5-hydroxymethyl-2-methylpyrimidine diphosphate (R04509, EC 2.7.4.7). Catalysed by hydroxymethylpyrimidine/phosphomethylpyrimidine kinase: thiD (BN49_3767).
(8) 4-Amino-5-hydroxymethyl-2-methylpyrimidine diphosphate + 2-(2-Carboxy-4-methylthiazol-5-yl)ethyl phosphate => Thiamin monophosphate. 4-Amino-5-hydroxymethyl-2-methylpyrimidine diphosphate + 2-(2-Carboxy-4-methylthiazol-5-yl)ethyl phosphate <=> Thiamin monophosphate + Diphosphate + CO2 (R10712, EC 2.5.1.3). Catalysed by thiamine-phosphate pyrophosphorylase: thiE (BN49_4465).
(9) Thiamin monophosphate => Thiamin diphosphate. ATP + Thiamin monophosphate <=> ADP + Thiamin diphosphate (R00617, EC 2.7.4.16). Catalysed by thiamine-monophosphate kinase: thiL (BN49_1343).

Reaction sequence 9:
(1) L-Glutamyl-tRNA(Glu) => (S)-4-Amino-5-oxopentanoate. Reaction R04109 (hemA), as in step 2 of reaction sequence 1.
(2) (S)-4-Amino-5-oxopentanoate => 5-Aminolevulinate. Reaction R02272 (hemL), as in step 3 of reaction sequence 1.
(3) 5-Aminolevulinate => Porphobilinogen. Reaction R00036 (hemB, unnamed protein product), as in step 4 of reaction sequence 1.
(4) Porphobilinogen => Hydroxymethylbilane. Reaction R00084 (hemC), as in step 5 of reaction sequence 1.
(5) Hydroxymethylbilane => Uroporphyrinogen III. Reaction R03165 (hemD), as in step 6 of reaction sequence 1.
(6) Uroporphyrinogen III => Precorrin 2. 2 S-Adenosyl-L-methionine + Uroporphyrinogen III <=> 2 S-Adenosyl-L-homocysteine + Precorrin 2 (R03194, EC 2.1.1.107). Catalysed by uroporphyrin-III C-methyltransferase / precorrin-2 dehydrogenase / sirohydrochlorin ferrochelatase: cysG2 (BN49_0363), cysG1 (BN49_1011); uroporphyrin-III C-methyltransferase: hemX (BN49_4561).
(7) Precorrin 2 => Sirohydrochlorin. Precorrin 2 + NAD+ <=> Sirohydrochlorin + NADH + H+ (R03947, EC 1.3.1.76). Catalysed by uroporphyrin-III C-methyltransferase / precorrin-2 dehydrogenase / sirohydrochlorin ferrochelatase: cysG2, cysG1.
(8) Sirohydrochlorin => Siroheme. Siroheme + 2 H+ <=> Fe2+ + Sirohydrochlorin (R02864, EC 4.99.1.4). Catalysed by uroporphyrin-III C-methyltransferase / precorrin-2 dehydrogenase / sirohydrochlorin ferrochelatase: cysG2, cysG1.

Reaction sequence 10:
(1) Chorismate <=> 4-Hydroxybenzoate. Reaction R01302 (ubiC), as in step 1 of reaction sequence 6.
(2) 4-Hydroxybenzoate + all-trans-Polyprenyl diphosphate => 4-Hydroxy-3-polyprenylbenzoate. Reaction R05000 (ubiA), as in step 2 of reaction sequence 6.
(3) 4-Hydroxy-3-polyprenylbenzoate => 2-Polyprenylphenol. Reaction R04985 (ubiD, pad1, ubiX), as in step 3 of reaction sequence 6.
(4) 2-Polyprenylphenol => 2-Polyprenyl-6-hydroxyphenol. 2-Polyprenylphenol + Prephenate + Acceptor <=> 2-Polyprenyl-6-hydroxyphenol + Phenylpyruvate + CO2 + Reduced acceptor (R13439, EC 1.97.1.15). Catalysed by 2-(all-trans-polyprenyl)phenol 6-hydroxylase (prephenate) UbiU: yhbU (BN49_0551); 2-(all-trans-polyprenyl)phenol 6-hydroxylase (prephenate) UbiV: yhbV (BN49_0550).
(5) 2-Polyprenyl-6-hydroxyphenol => 2-Polyprenyl-6-methoxyphenol. Reaction R08769 (ubiG), as in step 5 of reaction sequence 6.
(6) 2-Polyprenyl-6-methoxyphenol => 2-Methoxy-6-all-trans-polyprenyl-1,4-benzoquinol. 2-Polyprenyl-6-methoxyphenol + Prephenate + Acceptor <=> 2-Methoxy-6-all-trans-polyprenyl-1,4-benzoquinol + Phenylpyruvate + CO2 + Reduced acceptor (R13440, EC 1.97.1.15). Catalysed by 2-(all-trans-polyprenyl)phenol 6-hydroxylase (prephenate) UbiU: yhbU; 2-(all-trans-polyprenyl)phenol 6-hydroxylase (prephenate) UbiV: yhbV.
(7) 2-Methoxy-6-all-trans-polyprenyl-1,4-benzoquinol => 5-Methoxy-2-methyl-3-(all-trans-polyprenyl)benzene-1,4-diol. Reaction R09737 (ubiE), as in step 7 of reaction sequence 6.
(8) 5-Methoxy-2-methyl-3-(all-trans-polyprenyl)benzene-1,4-diol => 3-Demethylubiquinol. 5-Methoxy-2-methyl-3-(all-trans-polyprenyl)benzene-1,4-diol + Prephenate + Acceptor <=> 3-Demethylubiquinol + Phenylpyruvate + CO2 + Reduced acceptor (R13441, EC 1.97.1.15). Catalysed by 2-(all-trans-polyprenyl)phenol 6-hydroxylase (prephenate) UbiU: yhbU; 2-(all-trans-polyprenyl)phenol 6-hydroxylase (prephenate) UbiV: yhbV.
(9) 3-Demethylubiquinol => Ubiquinol. Reaction R12657 (ubiG), as in step 9 of reaction sequence 6.

Reaction sequence 11:
(1) D-Erythrose 4-phosphate <=> 4-Phospho-D-erythronate. D-Erythrose 4-phosphate + NAD+ + H2O <=> 4-Phospho-D-erythronate + NADH + H+ (R01825, EC 1.2.1.72). Catalysed by D-erythrose 4-phosphate dehydrogenase: epd (BN49_0735).
(2) 4-Phospho-D-erythronate <=> 2-Oxo-3-hydroxy-4-phosphobutanoate. 4-Phospho-D-erythronate + NAD+ <=> 2-Oxo-3-hydroxy-4-phosphobutanoate + NADH + H+ (R04210, EC 1.1.1.290). Catalysed by erythronate-4-phosphate dehydrogenase: pdxB (BN49_3927).

Name of this pathway: Biosynthesis of cofactors - Klebsiella pneumoniae Kp52.145
KEGG pathway kpnk01240
Class: Pathway map
